Citric acid cycle in Bifidobacterium pullorum DSM 20433
Subsystem of AGORA2 Bifidobacterium pullorum DSM 20433, a genome-scale metabolic model of Bifidobacterium pullorum DSM 20433, version 2.01. It holds 13 reactions and 6 genes.

1. aconitase (half-reaction A, Citrate hydro-lyase) (ACONTa), EC 4.2.1.3
   Citrate ⇌ cis-Aconitate + H2O  (cytosol)
   Genes: OU11_RS02200 and unknown gene
   MetaNetX MNXR443

2. aconitase (half-reaction B, Isocitrate hydro-lyase) (ACONTb), EC 4.2.1.3
   cis-Aconitate + H2O ⇌ Isocitrate  (cytosol)
   Genes: OU11_RS02200 and unknown gene
   MetaNetX MNXR30609

3. Oxaloacetate synthase, reversible (OAASr), EC 2.3.3.1, 2.3.3.3, 4.1.3.7
   Citrate + CoA + H+ ⇌ Acetyl-CoA + H2O + Oxaloacetate  (cytosol)
   Genes: OU11_RS08365
   MetaNetX MNXR1298

4. Malate Dehydrogenase (MDH), EC 1.1.1.299, 1.1.1.37
   L-malate + NAD+ ⇌ H+ + NADH + Oxaloacetate  (cytosol)
   Rhea 21435; KEGG R00342; MetaNetX MNXR101439

5. phosphoenolpyruvate carboxykinase (PPCK), EC 4.1.1.49
   ATP + Oxaloacetate → ADP + CO2 + Phosphoenolpyruvate  (cytosol)

6. succinate dehyrdogenase (SUCD4), EC 1.3.99.1
   FADH2 + Ubiquinone-8 ⇌ FAD + Ubiquinol-8  (cytosol)
   Genes: OU11_RS01870 and OU11_RS01865
   MetaNetX MNXR84240

7. fumarate reductase (FRD2), EC 1.3.99.1
   Fumarate + Menaquinol 8 → Menaquinone 8 + Succinate  (cytosol)
   Genes: OU11_RS01865 or (OU11_RS01870 and OU11_RS01865)
   MetaNetX MNXR26704

8. succinate dehydrogenase (SUCD1), EC 1.3.5.2
   FAD + Succinate ⇌ FADH2 + Fumarate  (cytosol)
   Genes: OU11_RS01870 and OU11_RS01865 and unknown gene
   MetaNetX MNXR82874

9. fumarate reductase (FRD3), EC 1.3.99.1
   2-Demethylmenaquinol 8 + Fumarate → 2-Demethylmenaquinone 8 + Succinate  (cytosol)
   Genes: OU11_RS01865 or (OU11_RS01865 and OU11_RS01870)
   MetaNetX MNXR69006

10. succinate dehydrogenase (irreversible) (SUCDi), EC 1.3.5.2
   Ubiquinone-8 + Succinate → Fumarate + Ubiquinol-8  (cytosol)
   Genes: OU11_RS01865 or (OU11_RS01865 and OU11_RS01870)
   MetaNetX MNXR69008

11. fumarate reductase (FRD7), EC 1.3.99.1
   Fumarate + Ubiquinol-8 → Ubiquinone-8 + Succinate  (cytosol)

12. succinyl-CoA synthetase (ADP-forming) (SUCOAS), EC 6.2.1.5
   ATP + CoA + Succinate ⇌ ADP + phosphate + Succinyl-CoA  (cytosol)
   Genes: OU11_RS04290 and OU11_RS04285
   MetaNetX MNXR4958

13. Fumarase (FUM), EC 4.2.1.2
   Fumarate + H2O ⇌ L-malate  (cytosol)
   Rhea 12463; KEGG R01082; MetaNetX MNXR99705

Genes: OU11_RS02200, OU11_RS01865, OU11_RS01870, OU11_RS08365, OU11_RS04290, OU11_RS04285